One subsystem of panAcinetobacter_junii (opencobra/cobratoolbox), a genome-scale metabolic model of Acinetobacter junii SH205: 9 reactions and 10 genes.

- Muconolactone <=> 5-Oxo-4,5-dihydrofuran-2-acetate in the cytosol. 2-Oxo-2,5-dihydrofuran-5-acetate delta3-delat2-isomerase, encoded by 575587.3.peg.845.
- 5-Oxo-4,5-dihydrofuran-2-acetate + Water => 3-Oxoadipate + proton in the cytosol. 3-oxoadipate enol-lactone hydrolase (EC 3.1.1.24), encoded by 575587.3.peg.40 or 575587.3.peg.834.
- 2-Hydroxymuconate <=> 4-Oxalocrotonate in the cytosol. 4-oxalocrotonate tautomerase, encoded by 575587.3.peg.1422.
- benzoate + proton + Nicotinamide adenine dinucleotide - reduced + O2 => cis-1,2-dihydroxycyclohexa-3,5-diene-1-carboxylate + Nicotinamide adenine dinucleotide in the cytosol. benzoate 1,2-dioxygenase (EC 1.14.12.10), encoded by 575587.3.peg.842 and 575587.3.peg.843.
- cis-1,2-dihydroxycyclohexa-3,5-diene-1-carboxylate + Nicotinamide adenine dinucleotide => Catechol + Carbon dioxide + proton + Nicotinamide adenine dinucleotide - reduced in the cytosol. 1,2-dihydrodihydroxybenzoate dehydrogenase (EC 1.3.1.25), encoded by 575587.3.peg.839.
- Catechol + O2 => cis,cis-Muconate + proton in the cytosol. catechol 1,2-dioxygenase (EC 1.13.11.1), encoded by 575587.3.peg.844.
- cis,cis-Muconate + proton <=> mucolactone in the cytosol. muconate cycloisomerase (EC 5.5.1.1), encoded by 575587.3.peg.846.
- benzoate + proton + Nicotinamide adenine dinucleotide phosphate - reduced + O2 => cis-1,2-dihydroxycyclohexa-3,5-diene-1-carboxylate + Nicotinamide adenine dinucleotide phosphate in the cytosol. Benzoate 1,2-dioxygenase, NADP, encoded by 575587.3.peg.842 and 575587.3.peg.843.
- 2-Carboxy-2,5-dihydro-5-oxofuran-2-acetate + proton => 5-Oxo-4,5-dihydrofuran-2-acetate + Carbon dioxide in the cytosol. 4-carboxymuconolactone decarboxylase (EC 4.1.1.44), encoded by 575587.3.peg.2587.

Subsystem: Benzoate degradation